MetaCyc:traumatin and (Z)-3-hexen-1-yl acetate biosynthesis in an organism or community that the file does not name
Subsystem of Model Exported from COBRA Toolbox (emilpaulitz/PCM), a genome-scale metabolic model of an organism or community that the file does not name. It holds 3 reactions and 3 genes.

reaction | equation | compartment | EC | gene rule | PMID
LOX_h_EXP_1: 13-lipoperoxidase | O2, oxygen [chloroplast] + [FA0101] FA 18:3(9Z,12Z,15Z) [chloroplastMembrane] + 0.381636 prot_G00261 [chloroplast] -> [FA0200] FA 18:3;O2 [(9Z,11E,15Z)-(13S)-Hydroperoxyoctadeca-9,11,15-trienoate] [chloroplastMembrane] | several | 1.13.11.12 | ATTaz_0_1G59320 | -
LOX_h_EXP_2: 13-lipoperoxidase | O2, oxygen [chloroplast] + [FA0101] FA 18:3(9Z,12Z,15Z) [chloroplastMembrane] + 0.382656 prot_G00150 [chloroplast] -> [FA0200] FA 18:3;O2 [(9Z,11E,15Z)-(13S)-Hydroperoxyoctadeca-9,11,15-trienoate] [chloroplastMembrane] | several | 1.13.11.12 | ATTaz_0_1G63960 | -
LOX_h_EXP_3: 13-lipoperoxidase | O2, oxygen [chloroplast] + [FA0101] FA 18:3(9Z,12Z,15Z) [chloroplastMembrane] + 0.372248 prot_G00702 [chloroplast] -> [FA0200] FA 18:3;O2 [(9Z,11E,15Z)-(13S)-Hydroperoxyoctadeca-9,11,15-trienoate] [chloroplastMembrane] | several | 1.13.11.12 | ATTaz_0_3G41330 | -